Pseudomonas_aeruginosa_RSW1_SEED_model (liaochen1988/Source_code_for_Pseudomonas_Metabolomics_Paper): Pentose phosphate pathway
Organism: Pseudomonas aeruginosa
14 reactions and 19 genes.
The model file names no subsystems; reactions are grouped by the subsystem or pathway that their identifiers have in BiGG, VMH, KEGG or MetaCyc, so a group may be only a fragment of its pathway.

- ATP + D-Ribose <=> ADP + H+ + ribose-5-phosphate in the cytosol_0. ATP:D-ribose 5-phosphotransferase (EC 2.7.1.15), encoded by fig|287.6644.peg.3673.
- ATP + ribose-5-phosphate <=> AMP + H+ + PRPP in the cytosol_0. ATP D ribose 5 phosphate diphosphotransferase (EC 2.7.6.1), encoded by fig|287.6644.peg.5564.
- Glyceraldehyde3-phosphate + Sedoheptulose7-phosphate <=> ribose-5-phosphate + D-Xylulose5-phosphate in the cytosol_0. Sedoheptulose 7 phosphate D glyceraldehyde 3 phosphate glycolaldehyde transferase (EC 2.2.1.1), encoded by fig|287.6644.peg.620.
- D-Ribulose5-phosphate <=> D-Xylulose5-phosphate in the cytosol_0. D-Ribulose-5-phosphate 3-epimerase (EC 5.1.3.1), encoded by fig|287.6644.peg.680 or fig|287.6644.peg.6162.
- Phosphate + D-Xylulose5-phosphate => H2O + Glyceraldehyde3-phosphate + Acetylphosphate in the cytosol_0. D Xylulose 5 phosphate D glyceraldehyde 3 phosphate lyase adding phosphate acetyl phosphate forming (EC 4.1.2.22, 4.1.2.9), encoded by fig|287.6644.peg.2365 or fig|287.6644.peg.1469.
- 2-Keto-3-deoxy-6-phosphogluconate <=> Pyruvate + Glyceraldehyde3-phosphate in the cytosol_0. 2 dehydro 3 deoxy D gluconate 6 phosphate D glyceraldehyde 3 phosphate lyase (EC 4.1.2.-, 4.1.2.14), encoded by (fig|287.6644.peg.1922 or fig|287.6644.peg.1966) and (fig|287.6644.peg.1966 or fig|287.6644.peg.1922).
- Glyceraldehyde3-phosphate + Sedoheptulose7-phosphate <=> D-fructose-6-phosphate + D-Erythrose4-phosphate in the cytosol_0. sedoheptulose 7 phosphate D glyceraldehyde 3 phosphate glyceronetransferase (EC 2.2.1.2), encoded by fig|287.6644.peg.2500.
- ATP + Glycerate <=> ADP + H+ + 2-Phospho-D-glycerate in the cytosol_0. ATP R glycerate 2 phosphotransferase (EC 2.7.1.-, 2.7.1.165, 2.7.1.31), encoded by fig|287.6644.peg.6562.
- ADP + H+ + deoxyribose-5-phosphate <=> ATP + Thyminose in the cytosol_0. Deoxyribokinase (EC 2.7.1.15), encoded by fig|287.6644.peg.3673.
- FAD + H+ + GLCN <=> 2-Dehydro-D-gluconate + FADH2 in the cytosol_0. D-Gluconate:(acceptor) 2-oxidoreductase (EC 1.1.99.3), encoded by fig|287.6644.peg.3289 or fig|287.6644.peg.3290 or fig|287.6644.peg.3288.
- ATP + GLCN <=> ADP + H+ + 6-Phospho-D-gluconate in the cytosol_0. ATP:D-Gluconate 6-phosphotransferase (EC 2.7.1.12), encoded by fig|287.6644.peg.3231 or fig|287.6644.peg.3231.
- 6-Phospho-D-gluconate => H2O + 2-Keto-3-deoxy-6-phosphogluconate in the cytosol_0. 6 Phospho D gluconate hydro lyase2 dehydro 3 deoxy 6 phospho D gluconate forming (EC 4.2.1.12), encoded by fig|287.6644.peg.1908.
- NADP + beta-D-Glucose 6-phosphate <=> NADPH + H+ + 6-phospho-D-glucono-1-5-lactone in the cytosol_0. beta-D-Glucose-6-phosphate:NADP+ 1-oxoreductase (EC 1.1.1.49), encoded by fig|287.6644.peg.1920 or fig|287.6644.peg.6482.
- H2O + 6-phospho-D-glucono-1-5-lactone => H+ + 6-Phospho-D-gluconate in the cytosol_0. 6-Phospho-D-glucono-1,5-lactone lactonohydrolase (EC 3.1.1.31), encoded by fig|287.6644.peg.1921.